Staphylococcus aureus subsp. aureus MW2 SEED model (ModelSEED/ProjectNotebooks): Valine degradation
Organism: Staphylococcus aureus subsp. aureus MW2
5 reactions and 5 genes.

- H2O + Methacrylyl-CoA <-> (S)-3-Hydroxyisobutyryl-CoA in the cytosol. (S)-3-Hydroxyisobutyryl-CoA hydro-lyase (EC 4.2.1.17), encoded by peg.208.
- Dihydrolipoamide + Isobutyryl-CoA <-> CoA + S-(2-Methylpropionyl)-dihydrolipoamide in the cytosol. 2-methylpropanoyl-CoA:enzyme N6-(dihydrolipoyl)lysine (EC 2.3.1.168), encoded by peg.1468.
- Lipoamide + 2-Methyl-1-hydroxypropyl-TPP <-> TPP + S-(2-Methylpropionyl)-dihydrolipoamide in the cytosol. rxn07431 (EC 1.2.4.4), encoded by peg.1469 and peg.1470 and peg.1469.
- TPP + H+ + 3-Methyl-2-oxobutanoate -> CO2 + 2-Methyl-1-hydroxypropyl-TPP in the cytosol. rxn07430 (EC 1.2.4.4), encoded by peg.1469 and peg.1470 and peg.1469.
- NAD + 3-Hydroxyisobutyrate <-> NADH + H+ + 3-Oxo-2-methylpropanoate in the cytosol. 3-Hydroxy-2-methylpropanoate:NAD+ oxidoreductase (EC 1.1.1.31), encoded by (peg.2269) or (peg.208).